One subsystem of SRR9274652.asm1 (Gibbons-Lab/2021_microbiome_course_data), a genome-scale metabolic model of an organism or community that the file does not name: 13 reactions and 13 genes.
The model file names no subsystems; reactions are grouped by the subsystem or pathway that their identifiers have in BiGG, VMH, KEGG or MetaCyc, so a group may be only a fragment of its pathway.

reaction | equation | compartment | EC | gene rule | PMID
Beta-glucosidase | Cellobiose + H2O <=> 2 D-Glucose | cytosol | 3.2.1.21, 3.2.1.74 | k141_24_36 or k141_24_42 | -
Maltose 6  phosphate glucosidase | H2O + Maltose 6'-phosphate <=> D-Glucose 6-phosphate + D-Glucose | cytosol | 3.2.1.122 | - | -
Beta-glucoside kinase | ATP + Cellobiose + H2O => ADP + D-Glucose 6-phosphate + D-Glucose + H+ | cytosol | - | k141_32_255 | -
FFSD_2 | H2O + Sucrose 6-phosphate => Beta-D-fructose + D-Glucose 6-phosphate | cytosol | - | k141_28_262 | -
RXN-12960 | ATP + Maltose <=> ADP + H+ + Alpha-maltose 1-phosphate | cytosol | - | k141_8_10 | -
Maltosyltransferase  4 units specific | 2 Alpha-maltose 1-phosphate => Glycogen 4 units linear glucan + 2 Phosphate | cytosol | - | k141_7_54 | -
1 4 alpha glucan branching enzyme  glyg4n   bglyg4n | Glycogen 4 units linear glucan => Branching glycogen 4 units | cytosol | - | k141_29_13 | -
Glycogen phosphorylase  4 units | Branching glycogen 4 units + 4 Phosphate => 4 D-Glucose 1-phosphate | cytosol | - | k141_27_126 | -
Glycogen debranching enzyme  bglyg4n   glyg4n | Branching glycogen 4 units => Glycogen 4 units linear glucan | cytosol | - | k141_29_30 | -
Glycogen phosphorylase  4 units | Glycogen 4 units linear glucan + 4 Phosphate => 4 D-Glucose 1-phosphate | cytosol | - | k141_27_126 | -
Isoamylase | Branching glycogen 4 units + H2O => Maltotetraose | cytosol | - | k141_29_30 | -
Alpha glucosidase | H2O + Maltose => 2 D-Glucose | cytosol | 3.2.1.20 | k141_11_1 or k141_11_36 or k141_32_239 | -
MNXR86162 | Maltose + Phosphate => H2O + Maltose 6'-phosphate | cytosol | - | k141_27_103 | -

Genes: k141_24_36, k141_24_42, k141_32_255, k141_28_262, k141_29_13, k141_27_126, k141_29_30, k141_8_10, k141_11_1, k141_11_36, k141_32_239, k141_7_54, k141_27_103

Subsystem: Starch and sucrose metabolism